ModelinRefCondition_acg5sa_c (bgoli/cbmpy-dev): Ubiquinone and other pterpenoids biosynthesis
Organism: an organism or community that the file does not name
7 reactions.
The model file names no subsystems; reactions are grouped by the subsystem or pathway that their identifiers have in BiGG, VMH, KEGG or MetaCyc, so a group may be only a fragment of its pathway.

1. 1,4-dihydroxy-2-naphthoate phytyltransferase (DHNAPHT)
   2 Oxidized ferredoxin + Phytyl diphosphate + 1,4-Dihydroxy-2-naphthoate → H+ + CO2 + Diphosphate + 2 Reduced ferredoxin + Demethylphylloquinone  (cytosol)

2. homogenitisate phytyltransferase (HGPHT), EC 2.5.1.115
   H+ + Homogentisate + Phytyl diphosphate → CO2 + Diphosphate + 2-Methyl-6-phytylquinol  (cytosol)

3. tocopherol cyclase (d) (TOCOPHS2), EC 5.5.1.24
   2-Methyl-6-phytylquinol → delta-Tocopherol  (cytosol)

4. tocopherol O-methyltransferase(2) (TOCOPHOM2), EC 2.1.1.95
   S-Adenosyl-L-methionine + delta-Tocopherol ⇌ H+ + S-Adenosyl-L-homocysteine + beta-Tocopherol  (cytosol)

5. 2-methyl-6-phytylbenzoquinone methyltransferase (MPBQ), EC 2.1.1.295
   S-Adenosyl-L-methionine + 2-Methyl-6-phytylquinol ⇌ H+ + S-Adenosyl-L-homocysteine + 2,3-Dimethyl-5-phytylquinol  (cytosol)

6. tocopherol cyclase (g) (TOCOPHS1), EC 5.5.1.24
   2,3-Dimethyl-5-phytylquinol ⇌ gamma-Tocopherol  (cytosol)

7. tocopherol O-methyltransferase (TOCOPHOM1), EC 2.1.1.95
   S-Adenosyl-L-methionine + gamma-Tocopherol ⇌ H+ + S-Adenosyl-L-homocysteine + alpha-Tocopherol  (cytosol)